One subsystem of AGORA 1.03 Atopobium rimae ATCC 49626, a genome-scale metabolic model of Atopobium rimae ATCC 49626: 11 reactions and 9 genes.

reaction | equation | compartment | EC | gene rule | PMID
adenylsuccinate lyase | N6-(1,2-Dicarboxyethyl)-AMP <-> AMP + Fumarate | cytosol | 4.3.2.2 | 553184.4.peg.625 | -
adenylosuccinate lyase | (S)-2-[5-Amino-1-(5-phospho-D-ribosyl)imidazole-4-carboxamido]succinate <-> 5-Amino-1-(5-Phospho-D-ribosyl)imidazole-4-carboxamide + Fumarate | cytosol | 4.3.2.2 | 553184.4.peg.625 | -
Phosphoribosylaminoimidazolecarboxamide Formyltransferase | 10-Formyltetrahydrofolate + 5-Amino-1-(5-Phospho-D-ribosyl)imidazole-4-carboxamide <-> 5-Formamido-1-(5-phospho-D-ribosyl)imidazole-4-carboxamide + 5,6,7,8-Tetrahydrofolate | cytosol | 2.1.2.3 | 553184.4.peg.558 | -
IMP Cyclohydrolase | H2O + IMP <-> 5-Formamido-1-(5-phospho-D-ribosyl)imidazole-4-carboxamide | cytosol | 2.1.2.3, 3.5.4.10 | 553184.4.peg.558 | -
Glutamine Phosphoribosyldiphosphate Amidotransferase | L-glutamine + H2O + 5-Phospho-alpha-D-ribose 1-diphosphate -> L-glutamate(1-) + Diphosphate + 5-Phospho-beta-D-ribosylamine | cytosol | 2.4.2.14 | 553184.4.peg.673 | -
phosphoribosylglycinamide synthetase | ATP + Glycine + 5-Phospho-beta-D-ribosylamine -> ADP + N1-(5-Phospho-D-ribosyl)glycinamide + H+ + phosphate | cytosol | - | 553184.4.peg.666 | -
phosphoribosylglycinamide formyltransferase, irreversible | 10-Formyltetrahydrofolate + N1-(5-Phospho-D-ribosyl)glycinamide -> N2-Formyl-N1-(5-phospho-D-ribosyl)glycinamide + H+ + 5,6,7,8-Tetrahydrofolate | cytosol | - | 553184.4.peg.675 | -
Phosphoribosylformylglycinamidine Synthase | ATP + N2-Formyl-N1-(5-phospho-D-ribosyl)glycinamide + L-glutamine + H2O -> ADP + 2-(Formamido)-N1-(5-phospho-D-ribosyl)acetamidine + L-glutamate(1-) + H+ + phosphate | cytosol | 6.3.5.3 | 553184.4.peg.1203 | -
phosphoribosylaminoimidazole synthase | ATP + 2-(Formamido)-N1-(5-phospho-D-ribosyl)acetamidine -> ADP + 5-amino-1-(5-phospho-D-ribosyl)imidazole + 2 H+ + phosphate | cytosol | 6.3.3.1 | 553184.4.peg.674 | -
Phosphoribosylaminoimidazole carboxylase | 5-amino-1-(5-phospho-D-ribosyl)imidazole + ATP + Bicarbonate -> 5-amino-1-(5-phospho-D-ribosyl)imidazole-4-carboxylate + ADP + H+ + phosphate | cytosol | - | 553184.4.peg.671 | -
phosphoribosylaminoimidazolesuccinocarboxamide synthase | 5-amino-1-(5-phospho-D-ribosyl)imidazole-4-carboxylate + L-aspartate(1-) + ATP -> (S)-2-[5-Amino-1-(5-phospho-D-ribosyl)imidazole-4-carboxamido]succinate + ADP + H+ + phosphate | cytosol | 6.3.2.6 | 553184.4.peg.621 | -

Genes: 553184.4.peg.625, 553184.4.peg.558, 553184.4.peg.671, 553184.4.peg.675, 553184.4.peg.673, 553184.4.peg.666, 553184.4.peg.674, 553184.4.peg.621, 553184.4.peg.1203

Subsystem: Purine synthesis